778 (emmaatlls/git_repository_emma): Lipopolysaccharide Biosynthesis / Recycling
Organism: an organism or community that the file does not name
11 reactions and 11 genes.
The model file names no subsystems; reactions are grouped by the subsystem or pathway that their identifiers have in BiGG, VMH, KEGG or MetaCyc, so a group may be only a fragment of its pathway.

1. 3-deoxy -D-manno-octulosonic -acid 8-phosphate synthase (KDOPS), EC 2.5.1.55
   D-Arabinose 5-phosphate + H2O + Phosphoenolpyruvate → 3-Deoxy-D-manno-octulosonate 8-phosphate + Phosphate  (cytosol)
   Genes: CMBLPF_01770 or CMBLPF_03423
   Rhea 14053, 14054; KEGG R03254; MetaNetX MNXR141202

2. 3-deoxy-manno-octulosonate-8-phosphatase (KDOPP), EC 3.1.3.45
   H2O + 3-Deoxy-D-manno-octulosonate 8-phosphate → 3-Deoxy-D-manno-2-octulosonate + Phosphate  (cytosol)
   Rhea 11500, 11501; MetaNetX MNXR141191

3. 3-deoxy-manno-octulosonate cytidylyltransferase (KDOCT2), EC 2.7.7.38
   CTP + 3-Deoxy-D-manno-2-octulosonate → CMP-3-deoxy-D-manno-octulosonate + Diphosphate  (cytosol)
   Genes: CMBLPF_00242
   Rhea 23448, 23449; MetaNetX MNXR100932

4. 3-deoxy-D-manno-octulosonic acid transferase (MOAT), EC 2.4.99.12
   CMP-3-deoxy-D-manno-octulosonate + 2,3,2'3'-Tetrakis(beta-hydroxymyristoyl)-D-glucosaminyl-1,6-beta-D-glucosamine 1,4'-bisphosphate → CMP + H+ + KDO-lipid IV(A)  (cytosol)
   Genes: CMBLPF_00946
   Rhea 28066, 28067; KEGG R04658; MetaNetX MNXR101683

5. 3-deoxy-D-manno-octulosonic acid transferase (MOAT2), EC 2.4.99.13
   CMP-3-deoxy-D-manno-octulosonate + KDO-lipid IV(A) → CMP + H+ + KDO(2)-lipid IV(A)  (cytosol)
   Genes: CMBLPF_00946
   Rhea 28062, 28063; KEGG R05074, R06285; MetaNetX MNXR101684

6. UDP-N-acetylglucosamine acyltransferase (UAGAAT), EC 2.3.1.129
   (R)-3-Hydroxytetradecanoyl-[acyl-carrier protein] + UDP-N-acetyl-D-glucosamine ⇌ Acyl carrier protein + UDP-3-O-(3-hydroxytetradecanoyl)-N-acetylglucosamine  (cytosol)
   Genes: CMBLPF_01403 or CMBLPF_01840 or (CMBLPF_01403 and CMBLPF_01840)
   KEGG R04567; MetaNetX MNXR105028

7. UDP-3-O-acetylglucosamine deacetylase (UHGADA), EC 3.5.1.108
   H2O + UDP-3-O-(3-hydroxytetradecanoyl)-N-acetylglucosamine → Acetate + UDP-3-O-(3-hydroxytetradecanoyl)-D-glucosamine  (cytosol)
   Genes: CMBLPF_02660
   Rhea 25209, 25210; KEGG R04587; MetaNetX MNXR105110

8. UDP-3-O-(3-hydroxymyristoyl)glucosamine acyltransferase (U23GAAT), EC 2.3.1.191
   (R)-3-Hydroxytetradecanoyl-[acyl-carrier protein] + UDP-3-O-(3-hydroxytetradecanoyl)-D-glucosamine → Acyl carrier protein + H+ + UDP-2,3-bis(3-hydroxytetradecanoyl)glucosamine  (cytosol)
   Genes: CMBLPF_01838
   KEGG R04550; MetaNetX MNXR105007

9. Lipid A disaccaride synthase (LPADSS), EC 2.4.1.182
   2,3-Bis(3-hydroxytetradecanoyl)-beta-D-glucosaminyl 1-phosphate + UDP-2,3-bis(3-hydroxytetradecanoyl)glucosamine → H+ + Lipid A Disaccharide + UDP  (cytosol)
   Genes: CMBLPF_01842
   Rhea 22668, 22669; KEGG R04606; MetaNetX MNXR101119

10. Tetraacyldisaccharide 4'kinase (TDSK), EC 2.7.1.130
   ATP + Lipid A Disaccharide → ADP + H+ + 2,3,2'3'-Tetrakis(beta-hydroxymyristoyl)-D-glucosaminyl-1,6-beta-D-glucosamine 1,4'-bisphosphate  (cytosol)
   Genes: CMBLPF_00949
   Rhea 20700, 20701; KEGG R04657; MetaNetX MNXR104762

11. UDP-sugar hydrolase (USHD), EC 3.6.1.54
   H2O + UDP-2,3-bis(3-hydroxytetradecanoyl)glucosamine → 2 H+ + 2,3-Bis(3-hydroxytetradecanoyl)-beta-D-glucosaminyl 1-phosphate + UMP  (cytosol)
   Genes: CMBLPF_02347
   Rhea 25213, 25214; KEGG R04549; MetaNetX MNXR105170